One subsystem of SRR9222488.asm1 (Gibbons-Lab/2021_microbiome_course_data), a genome-scale metabolic model of an organism or community that the file does not name: 3 reactions and 1 gene.
The model file names no subsystems; reactions are grouped by the subsystem or pathway that their identifiers have in BiGG, VMH, KEGG or MetaCyc, so a group may be only a fragment of its pathway.

1. 2 5 diketo D gluconate reductase
   2,5-diketo-D-gluconate + H+ + NADPH => 2-Dehydro-D-gluconate + NADP+  (cytosol)
   Genes: k79_110_176

2. Ketoglutarate semialdehyde dehydrogenase
   2 5 Dioxopentanoate + H2O + NADP+ <=> 2-Oxoglutarate + 2 H+ + NADPH  (cytosol)

3. Glucoronate dehydrogenase
   D-Glucuronate + H2O + NAD+ <=> D-Glucarate + 2 H+ + NADH  (cytosol)

Subsystem: Alternate Carbon, Ascorbate and Aldarate Metabolism